E3R11 (sirno/niche_expansion_data): Glycerophospholipid metabolism (part 2 of 2)
Organism: an organism or community that the file does not name
170 reactions and 23 genes.
The model file names no subsystems; reactions are grouped by the subsystem or pathway that their identifiers have in BiGG, VMH, KEGG or MetaCyc, so a group may be only a fragment of its pathway.

- Sn-Glycero-3-phosphocholine + H2O -> Choline + Glycerol 3-phosphate + H+ in the cytosol. Glycerophosphodiester phosphodiesterase (Glycerophosphocholine) (EC 3.1.4.46), encoded by SEED_fig_6666666_304704_peg_2603 or SEED_fig_6666666_304704_peg_4415.
- Dodecanoyl-ACP (n-C12:0ACP) + Glycerol 3-phosphate -> 1-dodecanoyl-sn-glycerol 3-phosphate + Acyl carrier protein in the cytosol. Glycerol-3-phosphate acyltransferase (C12:0) (EC 2.3.1.15), encoded by SEED_fig_6666666_304704_peg_2758 or SEED_fig_6666666_304704_peg_2860 or (SEED_fig_6666666_304704_peg_2758 and SEED_fig_6666666_304704_peg_2860).
- Glycerol 3-phosphate + Myristoyl-ACP (n-C14:0ACP) -> 1-tetradecanoyl-sn-glycerol 3-phosphate + Acyl carrier protein in the cytosol. Glycerol-3-phosphate acyltransferase (C14:0) (EC 2.3.1.15), encoded by SEED_fig_6666666_304704_peg_2758 or SEED_fig_6666666_304704_peg_2860 or (SEED_fig_6666666_304704_peg_2758 and SEED_fig_6666666_304704_peg_2860).
- Glycerol 3-phosphate + Cis-tetradec-7-enoyl-[acyl-carrier protein] (n-C14:1) -> 1-tetradec-7-enoyl-sn-glycerol 3-phosphate + Acyl carrier protein in the cytosol. Glycerol-3-phosphate acyltransferase (C14:1) (EC 2.3.1.15), encoded by SEED_fig_6666666_304704_peg_2758 or SEED_fig_6666666_304704_peg_2860 or (SEED_fig_6666666_304704_peg_2758 and SEED_fig_6666666_304704_peg_2860).
- Glycerol 3-phosphate + Palmitoyl-ACP (n-C16:0ACP) -> 1-hexadecanoyl-sn-glycerol 3-phosphate + Acyl carrier protein in the cytosol. Glycerol-3-phosphate acyltransferase (C16:0) (EC 2.3.1.15), encoded by SEED_fig_6666666_304704_peg_2758 or SEED_fig_6666666_304704_peg_2860 or (SEED_fig_6666666_304704_peg_2758 and SEED_fig_6666666_304704_peg_2860).
- Glycerol 3-phosphate + Cis-hexadec-9-enoyl-[acyl-carrier protein] (n-C16:1) -> 1-hexadec-9-enoyl-sn-glycerol 3-phosphate + Acyl carrier protein in the cytosol. Glycerol-3-phosphate acyltransferase (C16:1) (EC 2.3.1.15), encoded by SEED_fig_6666666_304704_peg_2758 or SEED_fig_6666666_304704_peg_2860 or (SEED_fig_6666666_304704_peg_2758 and SEED_fig_6666666_304704_peg_2860).
- Glycerol 3-phosphate + Octadecanoyl-ACP (n-C18:0ACP) -> 1-octadecanoyl-sn-glycerol 3-phosphate + Acyl carrier protein in the cytosol. Glycerol-3-phosphate acyltransferase (C18:0) (EC 2.3.1.15), encoded by SEED_fig_6666666_304704_peg_2758 or SEED_fig_6666666_304704_peg_2860 or (SEED_fig_6666666_304704_peg_2758 and SEED_fig_6666666_304704_peg_2860).
- Glycerol 3-phosphate + Cis-octadec-11-enoyl-[acyl-carrier protein] (n-C18:1) -> 1-octadec-11-enoyl-sn-glycerol 3-phosphate + Acyl carrier protein in the cytosol. Glycerol-3-phosphate acyltransferase (C18:1) (EC 2.3.1.15), encoded by SEED_fig_6666666_304704_peg_2758 or SEED_fig_6666666_304704_peg_2860 or (SEED_fig_6666666_304704_peg_2758 and SEED_fig_6666666_304704_peg_2860).
- Glycerol 3-phosphate + NAD+ <-> Dihydroxyacetone phosphate + H+ + NADH in the cytosol. Glycerol-3-phosphate dehydrogenase (NAD) (EC 1.1.1.94), encoded by SEED_fig_6666666_304704_peg_2471.
- Dihydroxyacetone phosphate + H+ + NADPH -> Glycerol 3-phosphate + NADP+ in the cytosol. Glycerol-3-phosphate dehydrogenase (NADP) (EC 1.1.1.94), encoded by SEED_fig_6666666_304704_peg_2036.
- Sn-Glycero-3-phosphocholine + H2O -> Choline + Glycerol 3-phosphate + H+ in the periplasm. Glycerophosphodiester phosphodiesterase (Glycerophosphocholine) (EC 3.1.4.46), encoded by SEED_fig_6666666_304704_peg_4415.
- Glycerophosphoserine + H2O -> Glycerol 3-phosphate + H+ + L-Serine in the cytosol. Glycerophosphodiester phosphodiesterase (Glycerophosphoserine) (EC 3.1.4.46), encoded by SEED_fig_6666666_304704_peg_2603 or SEED_fig_6666666_304704_peg_4415.
- Glycerophosphoserine + H2O -> Glycerol 3-phosphate + H+ + L-Serine in the periplasm. Glycerophosphodiester phosphodiesterase (Glycerophosphoserine) (EC 3.1.4.46), encoded by SEED_fig_6666666_304704_peg_4415.
- Glycerophosphoglycerol + H2O -> Glycerol + Glycerol 3-phosphate + H+ in the periplasm. Glycerophosphodiester phosphodiesterase (Glycerophosphoglycerol) (EC 3.1.4.46), encoded by SEED_fig_6666666_304704_peg_4415.
- 2 Phosphatidylglycerol (didodecanoyl, n-C12:0) <-> Cardiolipin (tetradodecanoyl, n-C12:0) + Glycerol in the periplasm. Cardiolipin synthase (periplasmic, n-C12:0), encoded by SEED_fig_6666666_304704_peg_808.
- Cardiolipin (tetradodecanoyl, n-C12:0) + H2O -> H+ + 1,2-didodecanoyl-sn-glycerol 3-phosphate + Phosphatidylglycerol (didodecanoyl, n-C12:0) in the periplasm. Cardiolipin hydrolase (periplasm, n-C12:0), no gene assigned.
- H2O + 1,2-didodecanoyl-sn-glycerol 3-phosphate -> 1-dodecanoyl-sn-glycerol 3-phosphate + Dodecanoate (n-C12:0) + H+ in the periplasm. Phospholipase A2 (phosphatidate, n-C12:0) (periplasm) (EC 3.1.1.4), no gene assigned.
- 1-dodecanoyl-sn-glycerol 3-phosphate + H2O -> Dodecanoate (n-C12:0) + Glycerol 3-phosphate + H+ in the periplasm. Lysophospholipase L1 (2-acylglycerophosphotidate, n-C12:0) (periplasm) (EC 3.1.1.5), encoded by SEED_fig_6666666_304704_peg_2152.
- H2O + Phosphatidylglycerol (didodecanoyl, n-C12:0) -> 2-Acyl-sn-glycero-3-phosphoglycerol (n-C12:0) + Dodecanoate (n-C12:0) + H+ in the periplasm. Phospholipase A1 (phosphatidylglycerol, n-C12:0) (periplasm), no gene assigned.
- 2 Phosphatidylglycerol (ditetradecanoyl, n-C14:0) <-> Cardiolipin (tetratetradecanoyl, n-C14:0) + Glycerol in the periplasm. Cardiolipin synthase (periplasmic, n-C14:0), encoded by SEED_fig_6666666_304704_peg_808.
- Cardiolipin (tetratetradecanoyl, n-C14:0) + H2O -> H+ + 1,2-ditetradecanoyl-sn-glycerol 3-phosphate + Phosphatidylglycerol (ditetradecanoyl, n-C14:0) in the periplasm. Cardiolipin hydrolase (periplasm, n-C14:0), no gene assigned.
- H2O + 1,2-ditetradecanoyl-sn-glycerol 3-phosphate -> 1-tetradecanoyl-sn-glycerol 3-phosphate + H+ + Tetradecanoate (n-C14:0) in the periplasm. Phospholipase A2 (phosphatidate, n-C14:0) (periplasm) (EC 3.1.1.4), no gene assigned.
- 1-tetradecanoyl-sn-glycerol 3-phosphate + H2O -> Glycerol 3-phosphate + H+ + Tetradecanoate (n-C14:0) in the periplasm. Lysophospholipase L1 (2-acylglycerophosphotidate, n-C14:0) (periplasm) (EC 3.1.1.5), encoded by SEED_fig_6666666_304704_peg_2152.
- H2O + Phosphatidylglycerol (ditetradecanoyl, n-C14:0) -> 2-Acyl-sn-glycero-3-phosphoglycerol (n-C14:0) + H+ + Tetradecanoate (n-C14:0) in the periplasm. Phospholipase A1 (phosphatidylglycerol, n-C14:0) (periplasm), no gene assigned.
- 2 Phosphatidylglycerol (ditetradec-7-enoyl, n-C14:1) <-> Cardiolipin (tetratetradec-7-enoyl, n-C14:1) + Glycerol in the periplasm. Cardiolipin synthase (periplasmic, n-C14:1), encoded by SEED_fig_6666666_304704_peg_808.
- Cardiolipin (tetratetradec-7-enoyl, n-C14:1) + H2O -> H+ + 1,2-ditetradec-7-enoyl-sn-glycerol 3-phosphate + Phosphatidylglycerol (ditetradec-7-enoyl, n-C14:1) in the periplasm. Cardiolipin hydrolase (periplasm, n-C14:1), no gene assigned.
- H2O + 1,2-ditetradec-7-enoyl-sn-glycerol 3-phosphate -> 1-tetradec-7-enoyl-sn-glycerol 3-phosphate + H+ + Tetradecenoate (n-C14:1) in the periplasm. Phospholipase A2 (phosphatidate, n-C14:1) (periplasm) (EC 3.1.1.4), no gene assigned.
- 1-tetradec-7-enoyl-sn-glycerol 3-phosphate + H2O -> Glycerol 3-phosphate + H+ + Tetradecenoate (n-C14:1) in the periplasm. Lysophospholipase L1 (2-acylglycerophosphotidate, n-C14:1) (periplasm) (EC 3.1.1.5), encoded by SEED_fig_6666666_304704_peg_2152.
- H2O + Phosphatidylglycerol (ditetradec-7-enoyl, n-C14:1) -> 2-Acyl-sn-glycero-3-phosphoglycerol (n-C14:1) + H+ + Tetradecenoate (n-C14:1) in the periplasm. Phospholipase A1 (phosphatidylglycerol, n-C14:1) (periplasm), no gene assigned.
- 2 Phosphatidylglycerol (dihexadecanoyl, n-C16:0) <-> Cardiolipin (tetrahexadecanoyl, n-C16:0) + Glycerol in the periplasm. Cardiolipin synthase (periplasmic, n-C16:0), encoded by SEED_fig_6666666_304704_peg_808.
- Cardiolipin (tetrahexadecanoyl, n-C16:0) + H2O -> H+ + 1,2-dihexadecanoyl-sn-glycerol 3-phosphate + Phosphatidylglycerol (dihexadecanoyl, n-C16:0) in the periplasm. Cardiolipin hydrolase (periplasm, n-C16:0), no gene assigned.
- H2O + 1,2-dihexadecanoyl-sn-glycerol 3-phosphate -> 1-hexadecanoyl-sn-glycerol 3-phosphate + H+ + Hexadecanoate (n-C16:0) in the periplasm. Phospholipase A2 (phosphatidate, n-C16:0) (periplasm) (EC 3.1.1.4), no gene assigned.
- 1-hexadecanoyl-sn-glycerol 3-phosphate + H2O -> Glycerol 3-phosphate + H+ + Hexadecanoate (n-C16:0) in the periplasm. Lysophospholipase L1 (2-acylglycerophosphotidate, n-C16:0) (periplasm) (EC 3.1.1.5), encoded by SEED_fig_6666666_304704_peg_2152.
- H2O + Phosphatidylglycerol (dihexadecanoyl, n-C16:0) -> 2-Acyl-sn-glycero-3-phosphoglycerol (n-C16:0) + H+ + Hexadecanoate (n-C16:0) in the periplasm. Phospholipase A1 (phosphatidylglycerol, n-C16:0) (periplasm), no gene assigned.
- 2 Phosphatidylglycerol (dihexadec-9-enoyl, n-C16:1) <-> Cardiolipin (tetrahexadec-9-enoyl, n-C16:1) + Glycerol in the periplasm. Cardiolipin synthase (periplasmic, n-C16:1), encoded by SEED_fig_6666666_304704_peg_808.
- Cardiolipin (tetrahexadec-9-enoyl, n-C16:1) + H2O -> H+ + 1,2-dihexadec-9-enoyl-sn-glycerol 3-phosphate + Phosphatidylglycerol (dihexadec-9-enoyl, n-C16:1) in the periplasm. Cardiolipin hydrolase (periplasm, n-C16:1), no gene assigned.
- H2O + 1,2-dihexadec-9-enoyl-sn-glycerol 3-phosphate -> 1-hexadec-9-enoyl-sn-glycerol 3-phosphate + H+ + Hexadecenoate (n-C16:1) in the periplasm. Phospholipase A2 (phosphatidate, n-C16:1) (periplasm), no gene assigned.
- 1-hexadec-9-enoyl-sn-glycerol 3-phosphate + H2O -> Glycerol 3-phosphate + H+ + Hexadecenoate (n-C16:1) in the periplasm. Lysophospholipase L1 (2-acylglycerophosphotidate, n-C16:1) (periplasm), encoded by SEED_fig_6666666_304704_peg_2152.
- H2O + Phosphatidylglycerol (dihexadec-9-enoyl, n-C16:1) -> 2-Acyl-sn-glycero-3-phosphoglycerol (n-C16:1) + H+ + Hexadecenoate (n-C16:1) in the periplasm. Phospholipase A1 (phosphatidylglycerol, n-C16:1) (periplasm), no gene assigned.
- 2 Phosphatidylglycerol (dioctadecanoyl, n-C18:0) <-> Cardiolipin (tetraoctadecanoyl, n-C18:0) + Glycerol in the periplasm. Cardiolipin synthase (periplasmic, n-C18:0), encoded by SEED_fig_6666666_304704_peg_808.
- Cardiolipin (tetraoctadecanoyl, n-C18:0) + H2O -> H+ + 1,2-dioctadecanoyl-sn-glycerol 3-phosphate + Phosphatidylglycerol (dioctadecanoyl, n-C18:0) in the periplasm. Cardiolipin hydrolase (periplasm, n-C18:0), no gene assigned.
- H2O + 1,2-dioctadecanoyl-sn-glycerol 3-phosphate -> 1-octadecanoyl-sn-glycerol 3-phosphate + H+ + Octadecanoate (n-C18:0) in the periplasm. Phospholipase A2 (phosphatidate, n-C18:0) (periplasm) (EC 3.1.1.4), no gene assigned.
- 1-octadecanoyl-sn-glycerol 3-phosphate + H2O -> Glycerol 3-phosphate + H+ + Octadecanoate (n-C18:0) in the periplasm. Lysophospholipase L1 (2-acylglycerophosphotidate, n-C18:0) (periplasm) (EC 3.1.1.5), encoded by SEED_fig_6666666_304704_peg_2152.
- H2O + Phosphatidylglycerol (dioctadecanoyl, n-C18:0) -> 2-Acyl-sn-glycero-3-phosphoglycerol (n-C18:0) + H+ + Octadecanoate (n-C18:0) in the periplasm. Phospholipase A1 (phosphatidylglycerol, n-C18:0) (periplasm), no gene assigned.
- 2 Phosphatidylglycerol (dioctadec-11-enoyl, n-C18:1) <-> Cardiolipin (tetraoctadec-11-enoyl, n-C18:1) + Glycerol in the periplasm. Cardiolipin synthase (periplasmic, n-C18:1), encoded by SEED_fig_6666666_304704_peg_808.
- Cardiolipin (tetraoctadec-11-enoyl, n-C18:1) + H2O -> H+ + 1,2-dioctadec-11-enoyl-sn-glycerol 3-phosphate + Phosphatidylglycerol (dioctadec-11-enoyl, n-C18:1) in the periplasm. Cardiolipin hydrolase (periplasm, n-C18:1), no gene assigned.
- H2O + 1,2-dioctadec-11-enoyl-sn-glycerol 3-phosphate -> 1-octadec-11-enoyl-sn-glycerol 3-phosphate + H+ + Octadecenoate (n-C18:1) in the periplasm. Phospholipase A2 (phosphatidate, n-C18:1) (periplasm), no gene assigned.
- 1-octadec-11-enoyl-sn-glycerol 3-phosphate + H2O -> Glycerol 3-phosphate + H+ + Octadecenoate (n-C18:1) in the periplasm. Lysophospholipase L1 (2-acylglycerophosphotidate, n-C18:1) (periplasm), encoded by SEED_fig_6666666_304704_peg_2152.
- H2O + Phosphatidylglycerol (dioctadec-11-enoyl, n-C18:1) -> 2-Acyl-sn-glycero-3-phosphoglycerol (n-C18:1) + H+ + Octadecenoate (n-C18:1) in the periplasm. Phospholipase A1 (phosphatidylglycerol, n-C18:1) (periplasm), no gene assigned.
- Sn-Glycero-3-phospho-1-inositol + H2O -> Glycerol 3-phosphate + H+ + Myo-Inositol in the cytosol. Glycerophosphodiester phosphodiesterase (Glycerophosphoinositol) (EC 3.1.4.44), encoded by SEED_fig_6666666_304704_peg_2603 or SEED_fig_6666666_304704_peg_4415.
- Sn-Glycero-3-phospho-1-inositol + H2O -> Glycerol 3-phosphate + H+ + Myo-Inositol in the periplasm. Glycerophosphodiester phosphodiesterase (Glycerophosphoinositol) (EC 3.1.4.44), encoded by SEED_fig_6666666_304704_peg_4415.
- 2-Acyl-sn-glycero-3-phosphoethanolamine (n-C12:0) + H2O -> Dodecanoate (n-C12:0) + Sn-Glycero-3-phosphoethanolamine + H+ in the cytosol. Lysophospholipase L2 (2-acylglycerophosphoethanolamine, n-C12:0), encoded by SEED_fig_6666666_304704_peg_2838.
- Sn-Glycero-3-phosphoethanolamine + H2O -> Ethanolamine + Glycerol 3-phosphate + H+ in the cytosol. Glycerophosphodiester phosphodiesterase (Glycerophosphoethanolamine) (EC 3.1.4.46), encoded by SEED_fig_6666666_304704_peg_2603 or SEED_fig_6666666_304704_peg_4415.
- 2-Acyl-sn-glycero-3-phosphoethanolamine (n-C14:0) + H2O -> Sn-Glycero-3-phosphoethanolamine + H+ + Tetradecanoate (n-C14:0) in the cytosol. Lysophospholipase L2 (2-acylglycerophosphoethanolamine, n-C14:0), encoded by SEED_fig_6666666_304704_peg_2838.
- 2-Acyl-sn-glycero-3-phosphoethanolamine (n-C14:1) + H2O -> Sn-Glycero-3-phosphoethanolamine + H+ + Tetradecenoate (n-C14:1) in the cytosol. Lysophospholipase L2 (2-acylglycerophosphoethanolamine, n-C14:1), encoded by SEED_fig_6666666_304704_peg_2838.
- 2-Acyl-sn-glycero-3-phosphoethanolamine (n-C16:0) + H2O -> Sn-Glycero-3-phosphoethanolamine + H+ + Hexadecanoate (n-C16:0) in the cytosol. Lysophospholipase L2 (2-acylglycerophosphoethanolamine, n-C16:0) (EC 3.1.1.5), encoded by SEED_fig_6666666_304704_peg_2838.
- 2-Acyl-sn-glycero-3-phosphoethanolamine (n-C16:1) + H2O -> Sn-Glycero-3-phosphoethanolamine + H+ + Hexadecenoate (n-C16:1) in the cytosol. Lysophospholipase L2 (2-acylglycerophosphoethanolamine, n-C16:1), encoded by SEED_fig_6666666_304704_peg_2838.
- 2-Acyl-sn-glycero-3-phosphoethanolamine (n-C18:0) + H2O -> Sn-Glycero-3-phosphoethanolamine + H+ + Octadecanoate (n-C18:0) in the cytosol. Lysophospholipase L2 (2-acylglycerophosphoethanolamine, n-C18:0) (EC 3.1.1.5), encoded by SEED_fig_6666666_304704_peg_2838.
- 2-Acyl-sn-glycero-3-phosphoethanolamine (n-C18:1) + H2O -> Sn-Glycero-3-phosphoethanolamine + H+ + Octadecenoate (n-C18:1) in the cytosol. Lysophospholipase L2 (2-acylglycerophosphoethanolamine, n-C18:1), encoded by SEED_fig_6666666_304704_peg_2838.
- 2-Acyl-sn-glycero-3-phosphoglycerol (n-C12:0) + H2O -> Dodecanoate (n-C12:0) + Glycerophosphoglycerol + H+ in the cytosol. Lysophospholipase L2 (2-acylglycerophosphoglycerol, n-C12:0), encoded by SEED_fig_6666666_304704_peg_2838.
- Glycerophosphoglycerol + H2O -> Glycerol + Glycerol 3-phosphate + H+ in the cytosol. Glycerophosphodiester phosphodiesterase (Glycerophosphoglycerol) (EC 3.1.4.46), encoded by SEED_fig_6666666_304704_peg_2603 or SEED_fig_6666666_304704_peg_4415.
- 2-Acyl-sn-glycero-3-phosphoglycerol (n-C14:0) + H2O -> Glycerophosphoglycerol + H+ + Tetradecanoate (n-C14:0) in the cytosol. Lysophospholipase L2 (2-acylglycerophosphoglycerol, n-C14:0), encoded by SEED_fig_6666666_304704_peg_2838.
- 2-Acyl-sn-glycero-3-phosphoglycerol (n-C14:1) + H2O -> Glycerophosphoglycerol + H+ + Tetradecenoate (n-C14:1) in the cytosol. Lysophospholipase L2 (2-acylglycerophosphoglycerol, n-C14:1), encoded by SEED_fig_6666666_304704_peg_2838.
- 2-Acyl-sn-glycero-3-phosphoglycerol (n-C16:0) + H2O -> Glycerophosphoglycerol + H+ + Hexadecanoate (n-C16:0) in the cytosol. Lysophospholipase L2 (2-acylglycerophosphoglycerol, n-C16:0), encoded by SEED_fig_6666666_304704_peg_2838.
- 2-Acyl-sn-glycero-3-phosphoglycerol (n-C16:1) + H2O -> Glycerophosphoglycerol + H+ + Hexadecenoate (n-C16:1) in the cytosol. Lysophospholipase L2 (2-acylglycerophosphoglycerol, n-C16:1), encoded by SEED_fig_6666666_304704_peg_2838.
- 2-Acyl-sn-glycero-3-phosphoglycerol (n-C18:0) + H2O -> Glycerophosphoglycerol + H+ + Octadecanoate (n-C18:0) in the cytosol. Lysophospholipase L2 (2-acylglycerophosphoglycerol, n-C18:0), encoded by SEED_fig_6666666_304704_peg_2838.
- 2-Acyl-sn-glycero-3-phosphoglycerol (n-C18:1) + H2O -> Glycerophosphoglycerol + H+ + Octadecenoate (n-C18:1) in the cytosol. Lysophospholipase L2 (2-acylglycerophosphoglycerol, n-C18:1), encoded by SEED_fig_6666666_304704_peg_2838.
- H2O + Phosphatidylglycerophosphate (didodecanoyl, n-C12:0) -> Phosphatidylglycerol (didodecanoyl, n-C12:0) + Phosphate in the periplasm. Phosphatidylglycerol phosphate phosphatase (periplasm, n-C14:0) (EC 3.1.3.27), encoded by SEED_fig_6666666_304704_peg_3125 or SEED_fig_6666666_304704_peg_552.
- H2O + Phosphatidylglycerophosphate (ditetradecanoyl, n-C14:0) -> Phosphatidylglycerol (ditetradecanoyl, n-C14:0) + Phosphate in the periplasm. Phosphatidylglycerol phosphate phosphatase (periplasm, n-C14:0), encoded by SEED_fig_6666666_304704_peg_3125 or SEED_fig_6666666_304704_peg_552.
- H2O + Phosphatidylglycerophosphate (ditetradec-7-enoyl, n-C14:1) -> Phosphatidylglycerol (ditetradec-7-enoyl, n-C14:1) + Phosphate in the periplasm. Phosphatidylglycerol phosphate phosphatase (periplasm, n-C14:1), encoded by SEED_fig_6666666_304704_peg_3125 or SEED_fig_6666666_304704_peg_552.
- H2O + Phosphatidylglycerophosphate (dihexadecanoyl, n-C16:0) -> Phosphatidylglycerol (dihexadecanoyl, n-C16:0) + Phosphate in the periplasm. Phosphatidylglycerol phosphate phosphatase (periplasm, n-C16:0) (EC 3.1.3.27), encoded by SEED_fig_6666666_304704_peg_3125 or SEED_fig_6666666_304704_peg_552.
- H2O + Phosphatidylglycerophosphate (dihexadec-9-enoyl, n-C16:1) -> Phosphatidylglycerol (dihexadec-9-enoyl, n-C16:1) + Phosphate in the periplasm. Phosphatidylglycerol phosphate phosphatase (periplasm, n-C16:1) (EC 3.1.3.27), encoded by SEED_fig_6666666_304704_peg_3125 or SEED_fig_6666666_304704_peg_552.
- H2O + Phosphatidylglycerophosphate (dioctadecanoyl, n-C18:0) -> Phosphatidylglycerol (dioctadecanoyl, n-C18:0) + Phosphate in the periplasm. Phosphatidylglycerol phosphate phosphatase (periplasm, n-C18:0) (EC 3.1.3.27), encoded by SEED_fig_6666666_304704_peg_3125 or SEED_fig_6666666_304704_peg_552.
- H2O + Phosphatidylglycerophosphate (dioctadec-11-enoyl, n-C18:1) -> Phosphatidylglycerol (dioctadec-11-enoyl, n-C18:1) + Phosphate in the periplasm. Phosphatidylglycerol phosphate phosphatase (periplasm, n-C18:1) (EC 3.1.3.27), encoded by SEED_fig_6666666_304704_peg_3125 or SEED_fig_6666666_304704_peg_552.
- H2O + Phosphatidylethanolamine (didodecanoyl, n-C12:0) -> 2-Acyl-sn-glycero-3-phosphoethanolamine (n-C12:0) + Dodecanoate (n-C12:0) + H+ in the periplasm. Phospholipase A1 (phosphatidylethanolamine, n-C12:0) (periplasm), no gene assigned.
- H2O + Phosphatidylethanolamine (ditetradecanoyl, n-C14:0) -> 2-Acyl-sn-glycero-3-phosphoethanolamine (n-C14:0) + H+ + Tetradecanoate (n-C14:0) in the periplasm. Phospholipase A1 (phosphatidylethanolamine, n-C14:0) (periplasm), no gene assigned.
- H2O + Phosphatidylethanolamine (ditetradec-7-enoyl, n-C14:1) -> 2-Acyl-sn-glycero-3-phosphoethanolamine (n-C14:1) + H+ + Tetradecenoate (n-C14:1) in the periplasm. Phospholipase A1 (phosphatidylethanolamine, n-C14:1) (periplasm), no gene assigned.
- H2O + Phosphatidylethanolamine (dihexadec-9enoyl, n-C16:1) -> 2-Acyl-sn-glycero-3-phosphoethanolamine (n-C16:1) + H+ + Hexadecenoate (n-C16:1) in the periplasm. Phospholipase A1 (phosphatidylethanolamine, n-C16:1) (periplasm), no gene assigned.
- H2O + Phosphatidylethanolamine (dioctadec-11-enoyl, n-C18:1) -> 2-Acyl-sn-glycero-3-phosphoethanolamine (n-C18:1) + H+ + Octadecenoate (n-C18:1) in the periplasm. Phospholipase A1 (phosphatidylethanolamine, n-C18:1) (periplasm), no gene assigned.
- H2O + Phosphatidylethanolamine (dihexadecanoyl, n-C16:0) -> 1-Acyl-sn-glycero-3-phosphoethanolamine (n-C16:0) + H+ + Hexadecanoate (n-C16:0) in the periplasm. Phospholipase A2 (phosphatidylethanolamine, n-C16:0) (periplasm), no gene assigned.
- 1-Acyl-sn-glycero-3-phosphoethanolamine (n-C16:0) + H2O -> Sn-Glycero-3-phosphoethanolamine + H+ + Hexadecanoate (n-C16:0) in the periplasm. Lysophospholipase L1 (2-acylglycerophosphoethanolamine, n-C16:0) (periplasm), encoded by SEED_fig_6666666_304704_peg_2152.
- Sn-Glycero-3-phosphoethanolamine + H2O -> Ethanolamine + Glycerol 3-phosphate + H+ in the periplasm. Glycerophosphodiester phosphodiesterase (Glycerophosphoethanolamine) (EC 3.1.4.46), encoded by SEED_fig_6666666_304704_peg_4415.
- H2O + Phosphatidylethanolamine (dioctadecanoyl, n-C18:0) -> 1-Acyl-sn-glycero-3-phosphoethanolamine (n-C18:0) + H+ + Octadecanoate (n-C18:0) in the periplasm. Phospholipase A2 (phosphatidylethanolamine, n-C18:0) (periplasm), no gene assigned.
- 1-Acyl-sn-glycero-3-phosphoethanolamine (n-C18:0) + H2O -> Sn-Glycero-3-phosphoethanolamine + H+ + Octadecanoate (n-C18:0) in the periplasm. Lysophospholipase L1 (2-acylglycerophosphoethanolamine, n-C18:0) (periplasm), encoded by SEED_fig_6666666_304704_peg_2152.